Energy metabolism in an organism or community that the file does not name
Subsystem of iCY1106 (Fxe/biomodels), a genome-scale metabolic model of an organism or community that the file does not name. It holds 4 reactions and 8 genes.

- ubiquinone + FADH2 -> ubiquinol + FAD in the mitochondrion. Electron-transferring-flavoprotein dehydrogenase (EC 1.5.5.1), encoded by (MA-120-35) or (MA-101-58) or (MA-090-377).
- ubiquinol + 0.5 oxygen -> ubiquinone + H2O in the mitochondrion. alternative oxidase (EC 1.10.3.11), encoded by MA-213-489.
- adenosine 5'-triphosphate [cytoplasm] + H2O [cytoplasm] + sodium [cytoplasm] -> adenosine 5'-diphosphate [cytoplasm] + orthophosphate [cytoplasm] + sodium [extracellular]. Na+-exporting ATPase (EC 3.6.3.7), encoded by MA-189-221.
- adenosine 5'-diphosphate [cytoplasm] + orthophosphate [cytoplasm] + adenosine 5'-triphosphate [mitochondrion] -> adenosine 5'-triphosphate [cytoplasm] + orthophosphate [mitochondrion] + adenosine 5'-diphosphate [mitochondrion]. ADP,ATP carrier protein, encoded by (MA-153-62) or (MA-213-231) or (MA-184-267).

Genes: MA-189-221, MA-120-35, MA-101-58, MA-090-377, MA-213-489, MA-153-62, MA-213-231, MA-184-267